One subsystem of Methylobacillus flagellatus KT (ModelSEED/ProjectNotebooks), a genome-scale metabolic model of Methylobacillus flagellatus KT: 9 reactions and 7 genes.
The model file names no subsystems; reactions are grouped by the subsystem or pathway that their identifiers have in BiGG, VMH, KEGG or MetaCyc, so a group may be only a fragment of its pathway.

reaction | equation | compartment | EC | gene rule | PMID
GTP 7,8-8,9-dihydrolase (pyrophosphate-forming) | 3 H2O + GTP → 2,5-Diamino-6-(5'-phosphoribosylamino)-4-pyrimidineone + Formate + H+ + PPi | cytosol | 3.5.4.25 | peg_2122 or peg_1384 | -
2,5-Diamino-6-hydroxy-4-(5-phosphoribosylamino)-pyrimidine | 2,5-Diamino-6-(5'-phosphoribosylamino)-4-pyrimidineone + H+ + H2O → NH3 + 5-Amino-6--5-phosphoribosylaminouracil | cytosol | 3.5.4.26 | peg_1943 | -
5-amino-6-(5-phosphoribitylamino)uracil:NADP+ 1'-oxidoreductase | NADP + 5-Amino-6--5-phosphoribitylaminouracil ⇌ H+ + 5-Amino-6--5-phosphoribosylaminouracil + NADPH | cytosol | 1.1.1.193 | peg_1943 | -
pyrimidine phosphatase | 5-Amino-6--5-phosphoribitylaminouracil + H2O → 4--1-D-Ribitylamino-5-aminouracil + Phosphate + H+ | cytosol | 3.1.3.-, 3.1.3.104 | GAP | -
6,7-Dimethyl-8-(1-D-ribityl)lumazine:6,7-dimethyl-8-(1-D-ribityl) | 4--1-D-Ribitylamino-5-aminouracil + 3-4-dihydroxy-2-butanone4-phosphate ⇌ 6-7-Dimethyl-8--1-D-ribityllumazine + Phosphate + H+ + 2 H2O | cytosol | 2.5.1.78 | peg_487 | -
6,7-Dimethyl-8-(1-D-ribityl)lumazine:6,7-dimethyl-8-(1-D-ribityl) | 2 6-7-Dimethyl-8--1-D-ribityllumazine → Riboflavin + 4--1-D-Ribitylamino-5-aminouracil | cytosol | 2.5.1.9 | peg_2121 | -
ATP:riboflavin 5'-phosphotransferase | Riboflavin + ATP ⇌ ADP + FMN | cytosol | 2.7.1.26 | peg_2230 | -
ATP:FMN adenylyltransferase | FMN + ATP → FAD + PPi | cytosol | 2.7.7.2 | peg_2230 | -
3,4-Dihydroxy-2-butanone 4-phosphate synthase | D-Ribulose5-phosphate → Formate + H+ + 3-4-dihydroxy-2-butanone4-phosphate | cytosol | 4.1.99.12 | peg_2122 or peg_1384 | -

Genes: peg_2122, peg_1384, peg_2230, GAP, peg_487, peg_1943, peg_2121

Subsystem: Riboflavin metabolism